AGORA2 Escherichia coli DEC13C: Tetrahydrobiopterin metabolism
Organism: Escherichia coli DEC13C
3 reactions and 2 genes.

1. 6, 7-Dihydropteridine Reductase (DHPR), EC 1.5.1.34
   6,7-dihydrobiopterin + proton + Nicotinamide adenine dinucleotide - reduced => Nicotinamide adenine dinucleotide + 5,6,7,8-tetrahydrobiopterin  (cytosol)
   Genes: BC76_RS21205

2. GTP Cyclohydrolase I (GTPCI), EC 3.5.4.16
   GTP + Water => 7,8-dihydroneopterin 3-triphosphate(4-) + Formate + proton  (cytosol)
   Genes: 868198.3.2729_1.peg

3. NADPH:6, 7-Dihydropteridine Oxidoreductase Ec:1.5.1.34 (r0398)
   6,7-dihydrobiopterin + proton + Nicotinamide adenine dinucleotide phosphate - reduced => Nicotinamide adenine dinucleotide phosphate + 5,6,7,8-tetrahydrobiopterin  (cytosol)
   Genes: BC76_RS21205

Genes: BC76_RS21205, 868198.3.2729_1.peg